Path2Models BMID000000140395: Polyketide sugar unit biosynthesis
Organism: Xylanimonas cellulosilytica (strain DSM 15894 / CECT 5975 / LMG 20990 / XIL07)
4 reactions and 8 genes.
The model assigns no subsystems; reactions are grouped by the KEGG pathway of their KEGG reaction, so a group may be only a fragment of its pathway. Arrows are two-way because the pipeline did not curate directions.

- H(+) + dTDP-4-dehydro-6-deoxy-L-mannose(2-) + NADPH <=> NADP(+) + dTDP-6-deoxy-beta-L-mannose in the intracellular. dTDP-6-deoxy-L-talose:NADP+ 4-oxidoreductase (EC 1.1.1.133, 1.1.1.134), encoded by Xcel_2559 or MetaCyc_GHA2_2609_MONOMER.
- dTDP-4-dehydro-6-deoxy-L-mannose(2-) <=> dTDP-4-dehydro-6-deoxy-alpha-D-glucose in the intracellular. dTDP-4-dehydro-6-deoxy-D-glucose 3,5-epimerase (EC 5.1.3.13), encoded by Xcel_2560 or MetaCyc_GHA2_2610_MONOMER.
- H2O + dTDP-4-dehydro-6-deoxy-alpha-D-glucose <=> dTDP-alpha-D-glucose in the intracellular. dTDPglucose 4,6-hydro-lyase (EC 4.2.1.46), encoded by Xcel_2563 or MetaCyc_GHA2_2613_MONOMER.
- H(+) + diphosphate(3-) + dTDP-alpha-D-glucose <=> H(+) + dTTP(3-) + alpha-D-glucose 1-phosphate(2-) in the intracellular. dTTP:alpha-D-glucose-1-phosphate thymidylyltransferase (EC 2.7.7.24, 2.7.7.33), encoded by Xcel_2557 or MetaCyc_GHA2_2607_MONOMER.